Biosynthesis of secondary metabolites - Lelliottia amnigena (part 2 of 3)
KEGG pathway laz01110
Organism: Lelliottia amnigena (Prokaryotes > Bacteria > Enterobacteria > Lelliottia)
Projected from a reference pathway through KEGG orthologs, so not all of it need apply to this organism.

[Pantothenate biosynthesis, valine/L-aspartate => pantothenate (module M00119, complete in this genome)]
Step 4: New starting compound: L-Aspartate <=> beta-Alanine. L-Aspartate <=> beta-Alanine + CO2 (R00489, EC 4.1.1.11). Catalysed by aspartate 1-decarboxylase: A8A57_03870.
Step 5: (R)-Pantoate + beta-Alanine <=> Pantothenate. ATP + (R)-Pantoate + beta-Alanine <=> AMP + Diphosphate + Pantothenate (R02473, EC 6.3.2.1). Catalysed by pantoate--beta-alanine ligase: A8A57_03875.

[Leucine biosynthesis, 2-oxoisovalerate => 2-oxoisocaproate (module M00432, complete in this genome)]
Step 1: 3-Methyl-2-oxobutanoic acid + Acetyl-CoA <=> alpha-Isopropylmalate. alpha-Isopropylmalate + CoA <=> Acetyl-CoA + 3-Methyl-2-oxobutanoic acid + H2O (R01213, EC 2.3.3.13). Catalysed by 2-isopropylmalate synthase: A8A57_03585, A8A57_16345.
Step 2: alpha-Isopropylmalate <=> (2R,3S)-3-Isopropylmalate. alpha-Isopropylmalate <=> 2-Isopropylmaleate + H2O (R03968, EC 4.2.1.33). Catalysed by 3-isopropylmalate/(R)-2-methylmalate dehydratase large subunit: A8A57_03575; 3-isopropylmalate/(R)-2-methylmalate dehydratase small subunit: A8A57_03570. Then: (2R,3S)-3-Isopropylmalate <=> 2-Isopropylmaleate + H2O (R04001, EC 4.2.1.33). Catalysed by 3-isopropylmalate/(R)-2-methylmalate dehydratase large subunit: A8A57_03575; 3-isopropylmalate/(R)-2-methylmalate dehydratase small subunit: A8A57_03570.
Step 3: (2R,3S)-3-Isopropylmalate => 4-Methyl-2-oxopentanoate. (2R,3S)-3-Isopropylmalate + NAD+ <=> (2S)-2-Isopropyl-3-oxosuccinate + NADH + H+ (R04426, EC 1.1.1.85). Catalysed by 3-isopropylmalate dehydrogenase: A8A57_03580, A8A57_10900. Then: 4-Methyl-2-oxopentanoate + CO2 <=> (2S)-2-Isopropyl-3-oxosuccinate (R01652). Non-enzymatic.

[Phenylalanine biosynthesis, chorismate => phenylpyruvate => phenylalanine (module M00024, complete in this genome)]
Step 1: Chorismate <=> Prephenate (R01715, EC 5.4.99.5). Catalysed by chorismate mutase / prephenate dehydratase: A8A57_15905; chorismate mutase / prephenate dehydrogenase: tyrA (A8A57_15915).
Step 2: Prephenate <=> Phenylpyruvate. Prephenate <=> Phenylpyruvate + H2O + CO2 (R01373, EC 4.2.1.51). Catalysed by chorismate mutase / prephenate dehydratase: A8A57_15905.
Step 3: Phenylpyruvate <=> L-Phenylalanine. L-Phenylalanine + 2-Oxoglutarate <=> Phenylpyruvate + L-Glutamate (R00694, EC 2.6.1.1, 2.6.1.57, 2.6.1.9). Catalysed by aspartate aminotransferase: A8A57_07775; histidinol-phosphate aminotransferase: A8A57_13695; aromatic-amino-acid transaminase: A8A57_01515.

[Cysteine biosynthesis, serine => cysteine (module M00021, complete in this genome)]
Step 1: L-Serine <=> O-Acetyl-L-serine. L-Serine + Acetyl-CoA <=> O-Acetyl-L-serine + CoA (R00586, EC 2.3.1.30). Catalysed by serine O-acetyltransferase: A8A57_00780.
Step 2: O-Acetyl-L-serine + Hydrogen sulfide <=> L-Cysteine. O-Acetyl-L-serine + Hydrogen sulfide <=> L-Cysteine + Acetate (R00897, EC 2.5.1.47). Catalysed by cysteine synthase: A8A57_04930, A8A57_15190.

[C10-C20 isoprenoid biosynthesis, bacteria (module M00364, complete in this genome)]
Step 1: Dimethylallyl diphosphate + Isopentenyl diphosphate <=> Geranyl diphosphate. Dimethylallyl diphosphate + Isopentenyl diphosphate <=> Diphosphate + Geranyl diphosphate (R01658, EC 2.5.1.1). Catalysed by farnesyl diphosphate synthase: A8A57_04720.
Step 2: Geranyl diphosphate + Isopentenyl diphosphate <=> trans,trans-Farnesyl diphosphate. Geranyl diphosphate + Isopentenyl diphosphate <=> Diphosphate + trans,trans-Farnesyl diphosphate (R02003, EC 2.5.1.10). Catalysed by farnesyl diphosphate synthase: A8A57_04720.
Step 3: trans,trans-Farnesyl diphosphate + Isopentenyl diphosphate <=> Geranylgeranyl diphosphate. Reaction R02061. No gene is listed for this step.

[Lysine biosynthesis, DAP aminotransferase pathway, aspartate => lysine (module M00527, partly present)]
Step 1: L-Aspartate <=> 4-Phospho-L-aspartate. Reaction R00480 (A8A57_01370, A8A57_03255, metL), as in step 1 of module M00018.
Step 2: 4-Phospho-L-aspartate <=> L-Aspartate 4-semialdehyde. Reaction R02291 (A8A57_19985), as in step 2 of module M00018.
Step 3: L-Aspartate 4-semialdehyde <=> (2S,4S)-4-Hydroxy-2,3,4,5-tetrahydrodipicolinate. L-Aspartate 4-semialdehyde + Pyruvate <=> (2S,4S)-4-Hydroxy-2,3,4,5-tetrahydrodipicolinate + H2O (R10147, EC 4.3.3.7). Catalysed by 4-hydroxy-tetrahydrodipicolinate synthase: A8A57_11445, A8A57_15350.
Step 4: (2S,4S)-4-Hydroxy-2,3,4,5-tetrahydrodipicolinate <=> 2,3,4,5-Tetrahydrodipicolinate. 2,3,4,5-Tetrahydrodipicolinate + NAD+ + H2O <=> (2S,4S)-4-Hydroxy-2,3,4,5-tetrahydrodipicolinate + NADH + H+ (R04198, EC 1.17.1.8). Catalysed by 4-hydroxy-tetrahydrodipicolinate reductase: A8A57_03425. Alternatively: 2,3,4,5-Tetrahydrodipicolinate + NADP+ + H2O <=> (2S,4S)-4-Hydroxy-2,3,4,5-tetrahydrodipicolinate + NADPH + H+ (R04199, EC 1.17.1.8). Catalysed by 4-hydroxy-tetrahydrodipicolinate reductase: A8A57_03425.
Step 5: 2,3,4,5-Tetrahydrodipicolinate <=> LL-2,6-Diaminoheptanedioate. Reaction R07613. No gene is listed for this step.
Step 6: LL-2,6-Diaminoheptanedioate <=> meso-2,6-Diaminoheptanedioate (R02735, EC 5.1.1.7). Catalysed by diaminopimelate epimerase: A8A57_20725.
Step 7: meso-2,6-Diaminoheptanedioate <=> L-Lysine. meso-2,6-Diaminoheptanedioate <=> L-Lysine + CO2 (R00451, EC 4.1.1.20). Catalysed by diaminopimelate decarboxylase: A8A57_17040.

[Trehalose biosynthesis, D-glucose-1P => trehalose (module M00565, partly present)]
Step 1: D-Glucose 1-phosphate <=> ADP-glucose. ATP + D-Glucose 1-phosphate <=> Diphosphate + ADP-glucose (R00948, EC 2.7.7.27). Catalysed by glucose-1-phosphate adenylyltransferase: A8A57_19970.
Step 2: ADP-glucose <=> Amylose. ADP-glucose + Amylose <=> ADP + Amylose (R02421, EC 2.4.1.21). Catalysed by starch synthase: A8A57_19965.
Step 3: Amylose <=> Starch (R02110, EC 2.4.1.18). Catalysed by 1,4-alpha-glucan branching enzyme: A8A57_19980.
Step 4: Starch <=> Maltodextrin. Reaction R11261. No gene is listed for this step.
Step 5: Maltodextrin <=> 1-alpha-D-[(1->4)-alpha-D-Glucosyl](n-1)-alpha-D-glucopyranoside (R01824, EC 5.4.99.15). Catalysed by (1->4)-alpha-D-glucan 1-alpha-D-glucosylmutase: A8A57_10950.
Step 6: 1-alpha-D-[(1->4)-alpha-D-Glucosyl](n-1)-alpha-D-glucopyranoside <=> alpha,alpha-Trehalose. 1-alpha-D-[(1->4)-alpha-D-Glucosyl](n-1)-alpha-D-glucopyranoside + H2O <=> alpha,alpha-Trehalose + Maltodextrin (R11256, EC 3.2.1.141). Catalysed by maltooligosyltrehalose trehalohydrolase: A8A57_10955.

[Ornithine-ammonia cycle (module M00978, partly present)]
Step 1: Ammonia <=> L-Glutamine. ATP + L-Glutamate + Ammonia <=> ADP + Orthophosphate + L-Glutamine (R00253, EC 6.3.1.2). Catalysed by glutamine synthetase: A8A57_21435.
Step 2: L-Glutamine <=> Carbamoyl phosphate. 2 ATP + L-Glutamine + HCO3- + H2O <=> 2 ADP + Orthophosphate + L-Glutamate + Carbamoyl phosphate (R00575, EC 6.3.5.5). Catalysed by carbamoyl-phosphate synthase large subunit: carB (A8A57_03435); carbamoyl-phosphate synthase small subunit: A8A57_03430.
Step 3: Carbamoyl phosphate <=> L-Citrulline. Carbamoyl phosphate + L-Ornithine <=> Orthophosphate + L-Citrulline (R01398, EC 2.1.3.3). Catalysed by ornithine carbamoyltransferase: A8A57_02545, A8A57_02570.
Step 4: L-Citrulline <=> N-(L-Arginino)succinate. ATP + L-Citrulline + L-Aspartate <=> AMP + Diphosphate + N-(L-Arginino)succinate (R01954, EC 6.3.4.5). Catalysed by argininosuccinate synthase: A8A57_18680.
Step 5: N-(L-Arginino)succinate <=> L-Arginine. N-(L-Arginino)succinate <=> Fumarate + L-Arginine (R01086, EC 4.3.2.1). Catalysed by argininosuccinate lyase: A8A57_20990.
Step 6: L-Arginine <=> CO2 + Ammonia. Reaction R13308. No gene is listed for this step.

[dTDP-L-Rha biosynthesis, Glc-1P => dTDP-L-Rha (module M00793, partly present)]
Step 1: D-Glucose 1-phosphate <=> dTDP-glucose. dTTP + D-Glucose 1-phosphate <=> Diphosphate + dTDP-glucose (R02328, EC 2.7.7.24). Catalysed by glucose-1-phosphate thymidylyltransferase: A8A57_13790.
Step 2: dTDP-glucose <=> dTDP-4-oxo-6-deoxy-D-glucose. dTDP-glucose <=> dTDP-4-oxo-6-deoxy-D-glucose + H2O (R06513, EC 4.2.1.46). Catalysed by dTDP-glucose 4,6-dehydratase: A8A57_13795.
Step 3: dTDP-4-oxo-6-deoxy-D-glucose <=> dTDP-4-dehydro-beta-L-rhamnose (R06514, EC 5.1.3.13). Catalysed by dTDP-4-dehydrorhamnose 3,5-epimerase: A8A57_13785.
Step 4: dTDP-4-dehydro-beta-L-rhamnose <=> dTDP-L-rhamnose. Reaction R02777. No gene is listed for this step.

[Further reactions]
* 3-Oxo-OPC8-CoA <=> OPC6-CoA. OPC6-CoA + Acetyl-CoA <=> CoA + 3-Oxo-OPC8-CoA (R07891, EC 2.3.1.16). Catalysed by acetyl-CoA acyltransferase: A8A57_14985, A8A57_20575.
* 3-Oxo-OPC6-CoA <=> OPC4-CoA. OPC4-CoA + Acetyl-CoA <=> CoA + 3-Oxo-OPC6-CoA (R07895, EC 2.3.1.16). Catalysed by acetyl-CoA acyltransferase: A8A57_14985, A8A57_20575.
* 3-Oxo-OPC4-CoA <=> (+)-7-Isojasmonic acid CoA. (+)-7-Isojasmonic acid CoA + Acetyl-CoA <=> CoA + 3-Oxo-OPC4-CoA (R07899, EC 2.3.1.16). Catalysed by acetyl-CoA acyltransferase: A8A57_14985, A8A57_20575.
* Acetyl-CoA <=> Acetoacetyl-CoA. 2 Acetyl-CoA <=> CoA + Acetoacetyl-CoA (R00238, EC 2.3.1.16, 2.3.1.9). Catalysed by acetyl-CoA C-acetyltransferase: A8A57_17115; acetyl-CoA acyltransferase: A8A57_14985, A8A57_20575.
* trans-Anhydromevalonate 5-phosphate <=> Isopentenyl phosphate. trans-Anhydromevalonate 5-phosphate <=> Isopentenyl phosphate + CO2 (R12895, EC 4.1.1.126). Catalysed by flavin prenyltransferase: A8A57_11470, A8A57_14870.
* 2-Phosphoglycolate <=> Glycolate. 2-Phosphoglycolate + H2O <=> Glycolate + Orthophosphate (R01334, EC 3.1.3.18). Catalysed by phosphoglycolate phosphatase: A8A57_19765.
* Hydrogen peroxide <=> Oxygen. 2 Hydrogen peroxide <=> Oxygen + 2 H2O (R00009, EC 1.11.1.6). Catalysed by catalase: A8A57_08970.
* Glyoxylate + L-Glutamate <=> 2-Oxoglutarate + Glycine. Glycine + 2-Oxoglutarate <=> Glyoxylate + L-Glutamate (R00372, EC 2.6.1.-). Catalysed by 2-aminoadipate transaminase: A8A57_16135.
* Glycine <=> L-Serine. 5,10-Methylenetetrahydrofolate + Glycine + H2O <=> Tetrahydrofolate + L-Serine (R00945, EC 2.1.2.1). Catalysed by glycine hydroxymethyltransferase: A8A57_15670.
* Hydroxypyruvate <=> D-Glycerate. D-Glycerate + NAD+ <=> Hydroxypyruvate + NADH + H+ (R01388, EC 1.1.1.81). Catalysed by glyoxylate/hydroxypyruvate/2-ketogluconate reductase: A8A57_01040; glyoxylate/hydroxypyruvate reductase: A8A57_08125.
* Hydroxypyruvate <=> D-Glycerate. D-Glycerate + NADP+ <=> Hydroxypyruvate + NADPH + H+ (R01392, EC 1.1.1.79, 1.1.1.81). Catalysed by glyoxylate/hydroxypyruvate/2-ketogluconate reductase: A8A57_01040; glyoxylate/hydroxypyruvate reductase: A8A57_08125.
* Glycine <=> Ammonia. Glycine + Tetrahydrofolate + NAD+ <=> 5,10-Methylenetetrahydrofolate + Ammonia + CO2 + NADH + H+ (R01221, EC 1.4.1.27). Catalysed by glycine cleavage system P protein (glycine dehydrogenase): A8A57_17230; dihydrolipoyl dehydrogenase: A8A57_03790; glycine cleavage system T protein (aminomethyltransferase): A8A57_17240; glycine cleavage system H protein: A8A57_17235.
* D-Fructose 6-phosphate <=> D-Mannose 6-phosphate. D-Mannose 6-phosphate <=> D-Fructose 6-phosphate (R00772, EC 5.3.1.8). Catalysed by mannose-6-phosphate isomerase: A8A57_09635.
* D-Mannose 6-phosphate <=> D-Mannose 1-phosphate (R01818, EC 5.4.2.8). Catalysed by phosphomannomutase: A8A57_13745, A8A57_13840.
* D-Mannose 1-phosphate <=> GDP-mannose. GTP + D-Mannose 1-phosphate <=> Diphosphate + GDP-mannose (R00885, EC 2.7.7.13). Catalysed by mannose-1-phosphate guanylyltransferase: A8A57_13750, A8A57_13845.
* Anthraniloyl-CoA <=> 2-Methylquinolin-4-ol. Anthraniloyl-CoA + 2 Malonyl-CoA <=> 2-Methylquinolin-4-ol + 3 CO2 + 3 CoA (R12049, EC 2.3.1.-). Catalysed by acyl carrier protein: A8A57_08430, A8A57_20255, A8A57_20260.
* Indoleglycerol phosphate <=> Indole. Indoleglycerol phosphate <=> Indole + D-Glyceraldehyde 3-phosphate (R02340, EC 4.2.1.20). Catalysed by tryptophan synthase alpha chain: A8A57_11855; tryptophan synthase beta chain: A8A57_11850.
* L-Methionine <=> S-Adenosyl-L-methionine. Orthophosphate + Diphosphate + S-Adenosyl-L-methionine <=> ATP + L-Methionine + H2O (R00177, EC 2.5.1.6). Catalysed by S-adenosylmethionine synthetase: A8A57_17460.
* Prephenate <=> L-Arogenate. Oxaloacetate + L-Arogenate <=> L-Aspartate + Prephenate (R01731, EC 2.6.1.57). Catalysed by aromatic-amino-acid transaminase: A8A57_01515.
* L-Arogenate <=> L-Phenylalanine. L-Arogenate <=> L-Phenylalanine + H2O + CO2 (R00691, EC 4.2.1.51). Catalysed by chorismate mutase / prephenate dehydratase: A8A57_15905.
* L-Lysine <=> Cadaverine. L-Lysine <=> Cadaverine + CO2 (R00462, EC 4.1.1.18). Catalysed by lysine decarboxylase: A8A57_04115.
* L-Glutamate + L-Cysteine => gamma-L-Glutamyl-L-cysteine. ATP + L-Glutamate + L-Cysteine <=> ADP + Orthophosphate + gamma-L-Glutamyl-L-cysteine (R00894, EC 6.3.2.2). Catalysed by glutamate---cysteine ligase: A8A57_16360.
* trans,trans-Farnesyl diphosphate <=> di-trans,poly-cis-Undecaprenyl diphosphate. trans,trans-Farnesyl diphosphate + 8 Isopentenyl diphosphate <=> di-trans,poly-cis-Undecaprenyl diphosphate + 8 Diphosphate (R06447, EC 2.5.1.31). Catalysed by undecaprenyl diphosphate synthase: A8A57_04055.
* trans,trans-Farnesyl diphosphate <=> all-trans-Octaprenyl diphosphate. trans,trans-Farnesyl diphosphate + 5 Isopentenyl diphosphate <=> all-trans-Octaprenyl diphosphate + 5 Diphosphate (R09248, EC 2.5.1.90). Catalysed by octaprenyl-diphosphate synthase: A8A57_18820.
* Acyl-carrier protein + Malonyl-CoA <=> Malonyl-[acyl-carrier protein]. Malonyl-CoA + Acyl-carrier protein <=> CoA + Malonyl-[acyl-carrier protein] (R01626, EC 2.3.1.39). Catalysed by [acyl-carrier-protein] S-malonyltransferase: A8A57_08420.
* Acetyl-CoA <=> Malonyl-CoA. ATP + Acetyl-CoA + HCO3- <=> ADP + Orthophosphate + Malonyl-CoA (R00742, EC 6.4.1.2). Catalysed by acetyl-CoA carboxylase, biotin carboxylase subunit: A8A57_19195; acetyl-CoA carboxylase carboxyl transferase subunit alpha: A8A57_04110; acetyl-CoA carboxylase carboxyl transferase subunit beta: A8A57_14895; acetyl-CoA carboxylase biotin carboxyl carrier protein: A8A57_19190.
* Acetaldehyde <=> Acetate. Acetaldehyde + NAD+ + H2O <=> Acetate + NADH + H+ (R00710, EC 1.2.1.3). Catalysed by aldehyde dehydrogenase (NAD+): A8A57_02890.
* Acetate <=> Acetyl-CoA. ATP + Acetate + CoA <=> AMP + Diphosphate + Acetyl-CoA (R00235, EC 6.2.1.1). Catalysed by acetyl-CoA synthetase: A8A57_01615.
* Propanoyl-CoA + Acetyl-CoA <=> 2-Methylacetoacetyl-CoA. Propanoyl-CoA + Acetyl-CoA <=> CoA + 2-Methylacetoacetyl-CoA (R00927, EC 2.3.1.16). Catalysed by acetyl-CoA acyltransferase: A8A57_14985, A8A57_20575.
* cis-beta-D-Glucosyl-2-hydroxycinnamate <=> cis-2-Hydroxycinnamate. cis-beta-D-Glucosyl-2-hydroxycinnamate + H2O <=> cis-2-Hydroxycinnamate + D-Glucose (R04998, EC 3.2.1.21). Catalysed by beta-glucosidase: A8A57_14215.
* Acetaldehyde <=> Acetate. Acetaldehyde + NADP+ + H2O <=> Acetate + NADPH + H+ (R00711, EC 1.2.1.-). Catalysed by aldehyde dehydrogenase: A8A57_00865.
* Malonyl-CoA <=> Dodecanoyl-[acyl-carrier protein]. Malonyl-CoA + Acetyl-CoA <=> Dodecanoyl-[acyl-carrier protein] (R11671). Catalysed by 3-oxoacyl-[acyl-carrier protein] reductase: A8A57_05970, fabG (A8A57_08425), A8A57_20315; enoyl-[acyl-carrier protein] reductase I: A8A57_11700; [acyl-carrier-protein] S-malonyltransferase: A8A57_08420.
* L-Aspartate <=> Oxaloacetate. L-Aspartate + 2-Oxoglutarate <=> Oxaloacetate + L-Glutamate (R00355, EC 2.6.1.1). Catalysed by aspartate aminotransferase: A8A57_07775.
* Oxaloacetate <=> Phosphoenolpyruvate. ATP + Oxaloacetate <=> ADP + Phosphoenolpyruvate + CO2 (R00341, EC 4.1.1.49). Catalysed by phosphoenolpyruvate carboxykinase (ATP): A8A57_19855.
* Pyruvate <=> Phosphoenolpyruvate. ATP + Pyruvate + H2O <=> AMP + Phosphoenolpyruvate + Orthophosphate (R00199, EC 2.7.9.2). Catalysed by pyruvate, water dikinase: A8A57_09150.
* Pyruvate <=> Phosphoenolpyruvate. ATP + Pyruvate <=> ADP + Phosphoenolpyruvate (R00200, EC 2.7.1.40). Catalysed by pyruvate kinase: A8A57_09340, A8A57_12900.
* Pyruvate <=> Acetyl-CoA. Pyruvate + CoA + NAD+ <=> Acetyl-CoA + CO2 + NADH + H+ (R00209, EC 1.2.1.104). Catalysed by pyruvate dehydrogenase E1 component: A8A57_03780; dihydrolipoyl dehydrogenase: A8A57_03790; pyruvate dehydrogenase E2 component (dihydrolipoyllysine-residue acetyltransferase): aceF (A8A57_03785).
* Pyruvate <=> Acetyl-CoA. 2 Reduced ferredoxin + Acetyl-CoA + CO2 + 2 H+ <=> 2 Oxidized ferredoxin + Pyruvate + CoA (R01196, EC 1.2.7.1). Catalysed by pyruvate-ferredoxin/flavodoxin oxidoreductase: A8A57_11405.
* 4-Coumarate <=> 4-Hydroxystyrene. 4-Coumarate <=> 4-Hydroxystyrene + CO2 (R02952, EC 4.1.1.102). Catalysed by flavin prenyltransferase: A8A57_11470, A8A57_14870.
* Sinapyl alcohol <=> Syringyl lignin (R03919, EC 1.11.1.21). Catalysed by catalase-peroxidase: A8A57_21020.
* Dopamine <=> 3,4-Dihydroxyphenylacetaldehyde. Dopamine + H2O + Oxygen <=> 3,4-Dihydroxyphenylacetaldehyde + Ammonia + Hydrogen peroxide (R04300, EC 1.4.3.21). Catalysed by primary-amine oxidase: A8A57_10295.
* L-Tyrosine <=> 3-(4-Hydroxyphenyl)pyruvate. L-Tyrosine + 2-Oxoglutarate <=> 3-(4-Hydroxyphenyl)pyruvate + L-Glutamate (R00734, EC 2.6.1.1, 2.6.1.57, 2.6.1.9). Catalysed by aspartate aminotransferase: A8A57_07775; histidinol-phosphate aminotransferase: A8A57_13695; aromatic-amino-acid transaminase: A8A57_01515.
* Coniferyl alcohol <=> Guaiacyl lignin (R02596, EC 1.11.1.21). Catalysed by catalase-peroxidase: A8A57_21020.
* 4-Coumaryl alcohol <=> p-Hydroxyphenyl lignin (R04007, EC 1.11.1.21). Catalysed by catalase-peroxidase: A8A57_21020.
* Dimethylallyl diphosphate <=> tRNA containing 6-isopentenyladenosine. Dimethylallyl diphosphate + tRNA adenine <=> Diphosphate + tRNA containing 6-isopentenyladenosine (R01122, EC 2.5.1.75). Catalysed by tRNA dimethylallyltransferase: A8A57_02060.
* Dimethylallyl diphosphate <=> 1-Hydroxy-2-methyl-2-butenyl 4-diphosphate. Dimethylallyl diphosphate + 2 Oxidized ferredoxin + H2O <=> 1-Hydroxy-2-methyl-2-butenyl 4-diphosphate + 2 Reduced ferredoxin + 2 H+ (R08210, EC 1.17.7.4). Catalysed by 4-hydroxy-3-methylbut-2-en-1-yl diphosphate reductase: A8A57_03370.
* Menaquinone <=> Menaquinol. Menaquinone + H+ + NADH <=> Menaquinol + NAD+ (R02964, EC 1.6.5.2). Catalysed by NAD(P)H dehydrogenase (quinone): A8A57_08030; NAD(P)H dehydrogenase (quinone): A8A57_02245.
* Isochorismate <=> (2S,3S)-2,3-Dihydro-2,3-dihydroxybenzoate. Isochorismate + H2O <=> (2S,3S)-2,3-Dihydro-2,3-dihydroxybenzoate + Pyruvate (R03037, EC 3.3.2.1). Catalysed by bifunctional isochorismate lyase / aryl carrier protein: A8A57_05925.
* (2S,3S)-2,3-Dihydro-2,3-dihydroxybenzoate <=> 2,3-Dihydroxybenzoate. (2S,3S)-2,3-Dihydro-2,3-dihydroxybenzoate + NAD+ <=> 2,3-Dihydroxybenzoate + NADH + H+ (R01505, EC 1.3.1.28). Catalysed by 2,3-dihydro-2,3-dihydroxybenzoate dehydrogenase: A8A57_05930.
* 2,3-Dihydroxybenzoate <=> Enterochelin. 6 ATP + 3 2,3-Dihydroxybenzoate + 3 L-Serine <=> Enterochelin + 6 AMP + 6 Diphosphate (R07644, EC 6.3.2.14). Catalysed by bifunctional isochorismate lyase / aryl carrier protein: A8A57_05925; enterobactin synthetase component D / holo-[acyl-carrier protein] synthase: A8A57_05865; 2,3-dihydroxybenzoate---[aryl-carrier protein] ligase: entE (A8A57_05920); L-serine---[L-seryl-carrier protein] ligase: entF (A8A57_05885).
* Phylloquinol <=> Phylloquinone. Phylloquinone + NADH + H+ <=> Phylloquinol + NAD+ (R03816, EC 1.6.5.2). Catalysed by NAD(P)H dehydrogenase (quinone): A8A57_08030; NAD(P)H dehydrogenase (quinone): A8A57_02245.
* (S)-2-Acetolactate <=> (R)-Acetoin. (S)-2-Acetolactate <=> (R)-Acetoin + CO2 (R02948, EC 4.1.1.5). Catalysed by acetolactate decarboxylase: A8A57_10155.
* Diacetyl <=> (S)-Acetoin. Diacetyl + NADH + H+ <=> (S)-Acetoin + NAD+ (R09078, EC 1.1.1.304). Catalysed by meso-butanediol dehydrogenase / (S,S)-butanediol dehydrogenase / diacetyl reductase: A8A57_10165.
* L-Valine <=> 3-Methyl-2-oxobutanoic acid. L-Valine + Pyruvate <=> 3-Methyl-2-oxobutanoic acid + L-Alanine (R01215, EC 2.6.1.66). Catalysed by valine--pyruvate aminotransferase: A8A57_00945; alanine-synthesizing transaminase: A8A57_14740.
* 2-Oxoglutarate <=> Succinyl-CoA. 2-Oxoglutarate + CoA + NAD+ <=> Succinyl-CoA + CO2 + NADH + H+ (R08549, EC 1.2.1.105). Catalysed by 2-oxoglutarate dehydrogenase E1 component: A8A57_06515; dihydrolipoyl dehydrogenase: A8A57_03790; 2-oxoglutarate dehydrogenase E2 component (dihydrolipoamide succinyltransferase): A8A57_06520.
* L-Glutamate <=> 2-Oxoglutarate. 2 L-Glutamate + NADP+ <=> L-Glutamine + 2-Oxoglutarate + NADPH + H+ (R00114, EC 1.4.1.13). Catalysed by glutamate synthase (NADPH) large chain: A8A57_19000; glutamate synthase (NADPH) small chain: A8A57_19005.
* L-Glutamate <=> L-Glutamyl 5-phosphate. ATP + L-Glutamate <=> ADP + L-Glutamyl 5-phosphate (R00239, EC 2.7.2.11). Catalysed by glutamate 5-kinase: A8A57_04360.
* L-Glutamate <=> N-Acetyl-L-glutamate. Acetyl-CoA + L-Glutamate <=> CoA + N-Acetyl-L-glutamate (R00259, EC 2.3.1.1). Catalysed by amino-acid N-acetyltransferase: A8A57_16920.
* N-Acetyl-L-glutamate <=> N-Acetyl-L-glutamate 5-phosphate. ATP + N-Acetyl-L-glutamate <=> ADP + N-Acetyl-L-glutamate 5-phosphate (R02649, EC 2.7.2.8). Catalysed by acetylglutamate kinase: A8A57_20995.
* L-Glutamate + L-Aspartate 4-semialdehyde <=> 2-Oxoglutarate + L-2,4-Diaminobutanoate (R06977, EC 2.6.1.76). Catalysed by diaminobutyrate-2-oxoglutarate transaminase: A8A57_14125.
* Links L-2,4-Diaminobutanoate and 1,3-Diaminopropane. L-2,4-Diaminobutanoate <=> 1,3-Diaminopropane + CO2 (R07650, EC 4.1.1.86). Catalysed by L-2,4-diaminobutyrate decarboxylase: A8A57_14130.
* Uroporphyrinogen I <=> Coproporphyrinogen I. Uroporphyrinogen I <=> Coproporphyrinogen I + 4 CO2 (R04972, EC 4.1.1.37). Catalysed by uroporphyrinogen decarboxylase: A8A57_01260.
* Heme <=> Heme O. Heme + H2O + trans,trans-Farnesyl diphosphate <=> Heme O + Diphosphate (R07411, EC 2.5.1.141). Catalysed by heme o synthase: A8A57_04830.
* 3-Phospho-D-glycerate <=> 3-Phospho-D-glyceroyl phosphate. ATP + 3-Phospho-D-glycerate <=> ADP + 3-Phospho-D-glyceroyl phosphate (R01512, EC 2.7.2.3). Catalysed by phosphoglycerate kinase: A8A57_17320.
* 3-Phospho-D-glycerate <=> 3-Phosphonooxypyruvate. 3-Phospho-D-glycerate + NAD+ <=> 3-Phosphonooxypyruvate + NADH + H+ (R01513, EC 1.1.1.95). Catalysed by D-3-phosphoglycerate dehydrogenase / 2-oxoglutarate reductase: A8A57_17280.
* L-Serine <=> Pyruvate. L-Serine <=> Pyruvate + Ammonia (R00220, EC 4.3.1.17, 4.3.1.19). Catalysed by L-serine dehydratase: A8A57_12390, A8A57_16850; threonine dehydratase: A8A57_18465, A8A57_20880.
* L-Serine <=> O-Phospho-L-serine. O-Phospho-L-serine + H2O <=> L-Serine + Orthophosphate (R00582, EC 3.1.3.3). Catalysed by phosphoserine phosphatase: A8A57_03170.
* O-Phospho-L-serine <=> 3-Phosphonooxypyruvate. O-Phospho-L-serine + 2-Oxoglutarate <=> 3-Phosphonooxypyruvate + L-Glutamate (R04173, EC 2.6.1.52). Catalysed by phosphoserine aminotransferase: A8A57_07675.
* L-Cystathionine <=> L-Homocysteine. L-Cystathionine + H2O <=> L-Homocysteine + Ammonia + Pyruvate (R01286, EC 4.4.1.13). Catalysed by cysteine-S-conjugate beta-lyase: A8A57_17910; cysteine-S-conjugate beta-lyase: A8A57_09610.
* L-Homocysteine <=> L-Methionine. 5-Methyltetrahydrofolate + L-Homocysteine <=> Tetrahydrofolate + L-Methionine (R00946, EC 2.1.1.13). Catalysed by 5-methyltetrahydrofolate--homocysteine methyltransferase: A8A57_01345.
* 2-(2'-Methylthio)ethylmalic acid <=> 3-(2'-Methylthio)ethylmalic acid (R08620, EC 4.2.1.170). Catalysed by 3-isopropylmalate/(R)-2-methylmalate dehydratase large subunit: A8A57_03575.
* 2-Oxo-5-methylthiopentanoic acid <=> Homomethionine. 2-Oxo-5-methylthiopentanoic acid + L-Amino acid <=> Homomethionine + 2-Oxo acid (R08622, EC 2.6.1.-). Catalysed by branched-chain amino acid aminotransferase: A8A57_20890.
* L-Homocysteine <=> L-Methionine. 5-Methyltetrahydropteroyltri-L-glutamate + L-Homocysteine <=> Tetrahydropteroyltri-L-glutamate + L-Methionine (R04405, EC 2.1.1.14). Catalysed by 5-methyltetrahydropteroyltriglutamate--homocysteine methyltransferase: A8A57_20645.
* L-Homocysteine <=> L-Methionine. S-Methyl-L-methionine + L-Homocysteine <=> 2 L-Methionine (R11063, EC 2.1.1.10). Catalysed by homocysteine S-methyltransferase: A8A57_04405.
* D-Glycerate <=> 2-Phospho-D-glycerate. D-Glycerate + ATP <=> 2-Phospho-D-glycerate + ADP (R08572, EC 2.7.1.165). Catalysed by glycerate 2-kinase: A8A57_16795, A8A57_18490.
* 2-Phospho-D-glycerate <=> Phosphoenolpyruvate. 2-Phospho-D-glycerate <=> Phosphoenolpyruvate + H2O (R00658, EC 4.2.1.11). Catalysed by enolase 1/2/3: A8A57_16765.
* 2-Phospho-D-glycerate <=> 3-Phospho-D-glycerate (R01518, EC 5.4.2.11, 5.4.2.12). Catalysed by 2,3-bisphosphoglycerate-dependent phosphoglycerate mutase: gpmA (A8A57_06660); 2,3-bisphosphoglycerate-independent phosphoglycerate mutase: A8A57_00755; 2,3-bisphosphoglycerate-dependent phosphoglycerate mutase: A8A57_03215.
* Ammonia <=> Carbamoyl phosphate. ATP + Ammonia + HCO3- <=> ADP + Carbamoyl phosphate + H2O (R00150, EC 2.7.2.2). Catalysed by carbamate kinase: A8A57_02550, A8A57_16220.
* Ammonia <=> L-Glutamine. L-Glutamine + H2O <=> L-Glutamate + Ammonia (R00256, EC 3.5.1.2, 6.3.5.5). Catalysed by glutaminase: A8A57_10670; carbamoyl-phosphate synthase large subunit: carB; carbamoyl-phosphate synthase small subunit: A8A57_03430.
* L-Proline <=> (S)-1-Pyrroline-5-carboxylate. L-Proline + NAD+ <=> (S)-1-Pyrroline-5-carboxylate + NADH + H+ (R01248, EC 1.5.1.2). Catalysed by pyrroline-5-carboxylate reductase: A8A57_04540.
* L-Proline <=> (S)-1-Pyrroline-5-carboxylate. L-Proline + NADP+ <=> (S)-1-Pyrroline-5-carboxylate + NADPH + H+ (R01251, EC 1.5.1.2). Catalysed by pyrroline-5-carboxylate reductase: A8A57_04540.
* L-Proline <=> (S)-1-Pyrroline-5-carboxylate. L-Proline + Quinone <=> (S)-1-Pyrroline-5-carboxylate + Hydroquinone (R01253, EC 1.5.5.2). Catalysed by RHH-type transcriptional regulator, proline utilization regulon repressor / proline dehydrogenase / delta 1-pyrroline-5-carboxylate dehydrogenase: putA (A8A57_08055).
* ATP + Glycerol <=> ADP + sn-Glycerol 3-phosphate (R00847, EC 2.7.1.30). Catalysed by glycerol kinase: A8A57_21100.
* Links Glycerol and Glycerone. Glycerol + NAD+ <=> Glycerone + NADH + H+ (R01034, EC 1.1.1.6). Catalysed by glycerol dehydrogenase: gldA (A8A57_21015).
* ATP + Glycerone <=> ADP + Glycerone phosphate (R01011, EC 2.7.1.29). Catalysed by glycerone kinase: A8A57_18985.
* Links D-Glyceraldehyde and D-Glycerate. D-Glyceraldehyde + NAD+ + H2O <=> D-Glycerate + NADH + H+ (R01752, EC 1.2.1.3). Catalysed by aldehyde dehydrogenase (NAD+): A8A57_02890.
* Phosphatidate <=> CDP-diacylglycerol. CDP-diacylglycerol + H2O <=> CMP + Phosphatidate (R01797, EC 3.6.1.26). Catalysed by CDP-diacylglycerol pyrophosphatase: A8A57_21135.
* CDP-diacylglycerol <=> Phosphatidylserine. CDP-diacylglycerol + L-Serine <=> CMP + Phosphatidylserine (R01800, EC 2.7.8.8). Catalysed by CDP-diacylglycerol---serine O-phosphatidyltransferase: pssA (A8A57_15835).
* Phosphatidylserine <=> Phosphatidylethanolamine. Phosphatidylserine <=> Phosphatidylethanolamine + CO2 (R02055, EC 4.1.1.65). Catalysed by phosphatidylserine decarboxylase: A8A57_02005.
* Phosphatidate <=> CDP-diacylglycerol. CTP + Phosphatidate <=> Diphosphate + CDP-diacylglycerol (R01799, EC 2.7.7.41). Catalysed by phosphatidate cytidylyltransferase: A8A57_04060, A8A57_17630.
* Phosphatidate <=> 1-Acyl-sn-glycerol 3-phosphate. Phosphatidate + CoA <=> 1-Acyl-sn-glycerol 3-phosphate + Acyl-CoA (R02241, EC 2.3.1.51). Catalysed by 1-acyl-sn-glycerol-3-phosphate acyltransferase: A8A57_17950.
* 1,2-Diacyl-sn-glycerol <=> Phosphatidate. ATP + 1,2-Diacyl-sn-glycerol <=> ADP + Phosphatidate (R02240, EC 2.7.1.107). Catalysed by diacylglycerol kinase (ATP): A8A57_01455.
* Phosphatidylcholine <=> (9Z,12Z,15Z)-Octadecatrienoic acid. Phosphatidylcholine + H2O <=> 1-Acyl-sn-glycero-3-phosphocholine + (9Z,12Z,15Z)-Octadecatrienoic acid (R07859, EC 3.1.1.4). Catalysed by phospholipase A1/A2: A8A57_20685.
* Phosphatidylcholine <=> (9Z,12Z,15Z)-Octadecatrienoic acid. Phosphatidylcholine + H2O <=> 2-Acyl-sn-glycero-3-phosphocholine + (9Z,12Z,15Z)-Octadecatrienoic acid (R07860, EC 3.1.1.32). Catalysed by phospholipase A1/A2: A8A57_20685.
* ADP <=> ATP. ATP + NDP <=> ADP + Nucleoside triphosphate (R00331, EC 2.7.4.6). Catalysed by nucleoside-diphosphate kinase: A8A57_15535.
* L-Glutamate 5-semialdehyde <=> L-Glutamyl 5-phosphate. L-Glutamate 5-semialdehyde + Orthophosphate + NADP+ <=> L-Glutamyl 5-phosphate + NADPH + H+ (R03313, EC 1.2.1.41). Catalysed by glutamate-5-semialdehyde dehydrogenase: A8A57_04365.
